One subsystem of Citrobacter_youngae_Metacyc (JunGeng/Microbiota-D3), a genome-scale metabolic model of Citrobacter youngae: 10 reactions and 14 genes.

- 2-phospho-D-glycerate <=> 3-phospho-D-glycerate in the system. 2,3-bisphosphoglycerate-dependent phosphoglycerate mutase (EC 5.4.2.11), encoded by gpmA [WP_003022999.1].
- ATP + 3-phospho-D-glycerate <=> ADP + 3-phospho-D-glyceroyl-phosphate in the system. phosphoglycerate kinase;3-phosphoglycerate kinase (EC 2.7.2.3), encoded by pgk [WP_003027032.1].
- D-glyceraldehyde 3-phosphate + NAD+ + phosphate <=> 3-phospho-D-glyceroyl-phosphate + NADH + H+ in the system. glyceraldehyde-3-phosphate dehydrogenase;NAD-dependent glyceraldehyde-3-phosphate dehydrogenase;NAD+-dependent glyceraldehyde-3-phosphate dehydrogenase;glyceraldehyde 3-phosphate dehydrogenase (EC 1.2.1.12), encoded by gapA [WP_003030697.1] or gap [WP_086523686.1].
- beta-D-fructose 1,6-bisphosphate + H2O => beta-D-fructofuranose 6-phosphate + phosphate in the system. fructose-1,6-bisphosphatase;fructose 1,6-bisphosphatase;fructose-1,6-biphosphate phosphatase (EC 3.1.3.11), encoded by fbp [WP_048212854.1] or QRZ63_RS06955 [WP_061067554.1] or WP_124021485.1 or WP_124021989.1.
- D-glucose-6-phosphate <=> beta-D-fructofuranose 6-phosphate in the system. phosphohexose isomerase;phosphoglucose isomerase;glucose-6-phosphate isomerase;Glucose-6-phosphate isomerase;glucose 6-phosphate isomerase (EC 5.3.1.9), encoded by pgi [WP_061067011.1].
- beta-D-fructose 1,6-bisphosphate <=> glycerone phosphate + D-glyceraldehyde 3-phosphate in the system. fructose-bisphosphate aldolase;fructose-1,6-bisphosphate aldolase;D-fructose-1,6-bisphosphate D-glyceraldehyde-3-phosphate-lyase (glycerone-phosphate-forming);fructose bisphosphate aldolase;D-fructose 1,6-bisphosphate aldolase (EC 4.1.2.13), encoded by fbaA [WP_003027029.1] or fbaB [WP_005129139.1].
- D-glyceraldehyde 3-phosphate <=> glycerone phosphate in the system. triose phosphate isomerase;D-glyceraldehyde-3-phosphate aldose-ketose-isomerase;triosephosphate isomerase;triose-phosphate isomerase (EC 5.3.1.1), encoded by tpiA [WP_003028783.1].
- 2-phospho-D-glycerate <=> phosphoenolpyruvate + H2O in the system. enolase;phosphoglycerate enolase;phosphopyruvate hydratase (EC 4.2.1.11), encoded by eno [WP_003034129.1].
- D-glucose-6-phosphate + H2O => D-Glucose + phosphate in the system. glucose-6-phosphatase;glucose-6-phosphate phosphatase (EC 3.1.3.58, 3.1.3.9), encoded by WP_124021485.1.
- (S)-malate + NAD+ <=> NADH + oxaloacetate + H+ in the system. malate dehydrogenase;malate dehydrogenase (NAD-linked);malate dehydrogenase (NAD) (EC 1.1.1.37), encoded by mdh [WP_040234161.1].

Genes: gpmA, gapA, gap, fbp, QRZ63_RS06955, WP_124021485.1, WP_124021989.1, fbaA, fbaB, eno, tpiA, pgk, pgi, mdh

Subsystem: gluconeogenesis III